Organism: Mus musculus
Category: Metabolic

## Description
A triglyceride (TG, triacylglycerol, TAG, or triacylglyceride) is an ester derived from glycerol and three fatty acids. Triglycerides are the main constituents of body fat in humans and other animals, as well as vegetable fat. They are also present in the blood to enable the bidirectional transference of adipose fat and blood glucose from the liver, and are a major component of human skin oils (Wikipedia). De novo biosynthesis of triglycerides is also known as the phosphatidic acid pathway, and it is mainly associated with the liver and adipose tissue. All membrane-localized enzymes are coloured dark green in the image. First, dihydroxyacetone phosphate (or glycerone phosphate) from glycolysis is used by the cytosolic enzyme glycerol-3-phosphate dehydrogenase [NAD(+)] to synthesize sn-glycerol 3-phosphate. Second, the mitochondrial outer membrane enzyme glycerol-3-phosphate acyltransferase esterifies an acyl-group to the sn-1 position of sn-glycerol 3-phosphate to form 1-acyl-sn-glycerol 3-phosphate (lysophosphatidic acid or LPA). The next three steps are localized to the endoplasmic reticulum membrane. The enzyme 1-acyl-sn-glycerol-3-phosphate acyltransferase converts LPA into phosphatidic acid (1,2-diacyl-sn-glycerol 3-phosphate) by esterifying an acyl-group to the sn-2 position of the glycerol backbone. Next, magnesium-dependent phosphatidate phosphatase catalyzes the conversion of phosphatidic acid into diacylglycerol. Last, the enzyme diacylglycerol O-acyltransferase synthesizes triacylglycerol from diacylglycerol and a fatty acyl-CoA.

## Reactions and transport
1. NADH + Dihydroxyacetone phosphate + Hydrogen Ion => NAD + Glycerol 3-phosphate; enzyme: Glycerol-3-phosphate dehydrogenase [NAD(+)], cytoplasmic (Gpd1)
2. Anteisopentacosanoyl-CoA + Glycerol 3-phosphate => Coenzyme A + LPA(a-25:0/0:0); enzyme: Glycerol-3-phosphate acyltransferase 1, mitochondrial (Gpam)
3. Transport: LPA(a-25:0/0:0) [Mitochondrial Outer Membrane] => LPA(a-25:0/0:0) [Endoplasmic Reticulum Membrane]
4. LPA(a-25:0/0:0) + Isononadecanoyl-CoA => Coenzyme A + PA(a-25:0/i-19:0); enzyme: 1-acyl-sn-glycerol-3-phosphate acyltransferase beta (Agpat2)
5. Water + PA(a-25:0/i-19:0) => DG(a-25:0/i-19:0/0:0) + Phosphate; enzyme: Phosphatidate phosphatase LPIN1 (Lpin1)
6. Isoeicosanoyl-CoA + DG(a-25:0/i-19:0/0:0) => Coenzyme A + TG(a-25:0/i-19:0/i-20:0); enzyme: Diacylglycerol O-acyltransferase 1 (Dgat1)

## Linked pathways
Glycolysis via Dihydroxyacetone phosphate

## Proteins
Diacylglycerol O-acyltransferase 1 (Dgat1, Q9Z2A7); Glycerol-3-phosphate acyltransferase 1, mitochondrial (Gpam, Q61586); Phosphatidate phosphatase LPIN1 (Lpin1, Q91ZP3); 1-acyl-sn-glycerol-3-phosphate acyltransferase beta (Agpat2, Q8K3K7); Glycerol-3-phosphate dehydrogenase [NAD(+)], cytoplasmic (Gpd1, P13707)

## Metabolites
Anteisopentacosanoyl-CoA; Coenzyme A; DG(a-25:0/i-19:0/0:0); Dihydroxyacetone phosphate; Glycerol 3-phosphate; Hydrogen Ion; Isoeicosanoyl-CoA; Isononadecanoyl-CoA; LPA(a-25:0/0:0); NAD; NADH; PA(a-25:0/i-19:0); Phosphate; TG(a-25:0/i-19:0/i-20:0); Water

Pathway: De Novo Triacylglycerol Biosynthesis TG(a-25:0/i-19:0/i-20:0) (SMP0103618, PW104658)